Aliivibrio_sp_A20_bc64_testmultiplegenomes (TheMEMOLab/SalmonMicrobialGenomeAtlas_SMGA): Glycerophospholipid metabolism
Organism: an organism or community that the file does not name
5 reactions and 6 genes.
The model file names no subsystems; reactions are grouped by the subsystem or pathway that their identifiers have in BiGG, VMH, KEGG or MetaCyc, so a group may be only a fragment of its pathway.

1. sn Glycero 3 phosphocholine glycerophosphohydrolase, EC 3.1.4.2, 3.1.4.46
   H2O + Sn-Glycero-3-phosphocholine -> H+ + Glycerol 3-phosphate + Choline  (cytosol)
   Genes: Aliivibrio_sp._A20_bc64__testmultiplegenomes.RAST.CDS.3016

2. sn Glycerol 3 phosphate NAD plus 2 oxidoreductase, EC 1.1.1.8, 1.1.1.94
   NAD+ + Glycerol 3-phosphate <-> H+ + NADH + Dihydroxyacetone phosphate  (cytosol)
   Genes: Aliivibrio_sp._A20_bc64__testmultiplegenomes.RAST.CDS.949

3. sn Glycerol 3 phosphate NADP plus 2 oxidoreductase, EC 1.1.1.94
   NADP+ + Glycerol 3-phosphate <-> H+ + NADPH + Dihydroxyacetone phosphate  (cytosol)
   Genes: Aliivibrio_sp._A20_bc64__testmultiplegenomes.RAST.CDS.949

4. sn Glycerol 3 phosphate acceptor 2 oxidoreductase, EC 1.1.5.3, 1.1.99.5
   H+ + FAD + Glycerol 3-phosphate <-> FADH2 + Dihydroxyacetone phosphate  (cytosol)
   Genes: (Aliivibrio_sp._A20_bc64__testmultiplegenomes.RAST.CDS.3049 or Aliivibrio_sp._A20_bc64__testmultiplegenomes.RAST.CDS.3050) or Aliivibrio_sp._A20_bc64__testmultiplegenomes.RAST.CDS.3048 or Aliivibrio_sp._A20_bc64__testmultiplegenomes.RAST.CDS.3042

5. sn Glycero 3 phosphoethanolamine glycerophosphohydrolase, EC 3.1.4.2, 3.1.4.46
   H2O + Sn-Glycero-3-phosphoethanolamine -> H+ + Glycerol 3-phosphate + Ethanolamine  (cytosol)
   Genes: Aliivibrio_sp._A20_bc64__testmultiplegenomes.RAST.CDS.3016

Genes: Aliivibrio_sp._A20_bc64__testmultiplegenomes.RAST.CDS.949, Aliivibrio_sp._A20_bc64__testmultiplegenomes.RAST.CDS.3049, Aliivibrio_sp._A20_bc64__testmultiplegenomes.RAST.CDS.3050, Aliivibrio_sp._A20_bc64__testmultiplegenomes.RAST.CDS.3048, Aliivibrio_sp._A20_bc64__testmultiplegenomes.RAST.CDS.3042, Aliivibrio_sp._A20_bc64__testmultiplegenomes.RAST.CDS.3016